Lactobacillus rhamnosus PEL6 (Tjmoutinho/Lactobacillus): One carbon pool by folate
Organism: Lacticaseibacillus rhamnosus
11 reactions and 7 genes.
The model file names no subsystems; reactions are grouped by the subsystem or pathway that their identifiers have in BiGG, VMH, KEGG or MetaCyc, so a group may be only a fragment of its pathway.

1. 5-methyltetrahydrofolate:NADP+ oxidoreductase, EC 1.5.1.20
   NADP + 5-Methyltetrahydrofolate ⇌ NADPH + H+ + 5-10-Methylenetetrahydrofolate  (cytosol)
   Genes: 1457396_._3_._peg_._906

2. 5,10-methylenetetrahydrofolate:NADP+ oxidoreductase, EC 1.5.1.5
   NADP + 5-10-Methylenetetrahydrofolate ⇌ NADPH + 5-10-Methenyltetrahydrofolate  (cytosol)
   Genes: 1457396_._3_._peg_._1480 and 1457396_._3_._peg_._1480

3. 5,10-Methenyltetrahydrofolate 5-hydrolase(decyclizing), EC 3.5.4.9
   H2O + 5-10-Methenyltetrahydrofolate ⇌ H+ + 10-Formyltetrahydrofolate  (cytosol)
   Genes: 1457396_._3_._peg_._164 or (1457396_._3_._peg_._1480 and 1457396_._3_._peg_._1480)

4. Formate:tetrahydrofolate ligase (ADP-forming), EC 6.3.4.3
   ATP + Formate + Tetrahydrofolate ⇌ ADP + Phosphate + 10-Formyltetrahydrofolate  (cytosol)
   Genes: 1457396_._3_._peg_._164

5. rxn03005, EC 2.1.2.2
   2 H+ + Tetrahydrofolate + N-Formyl-GAR ⇌ H2O + 5-10-Methenyltetrahydrofolate + GAR  (cytosol)
   Genes: 1457396_._3_._peg_._1636

6. S-Aminomethyldihydrolipoylprotein:(6S)-tetrahydrofolate aminomethyltransferase (ammonia-forming), EC 2.1.2.10
   H2O + 5-10-Methenyltetrahydrofolate ⇌ H+ + 5-Formyltetrahydrofolate  (cytosol)
   Genes: 1457396_._3_._peg_._1636

7. 5-Formyltetrahydrofolate:L-glutamate N-formiminotransferase, EC 2.1.2.5
   L-Glutamate + 5-Formyltetrahydrofolate ⇌ H+ + Tetrahydrofolate + N-Formyl-L-glutamate  (cytosol)
   Genes: 1457396_._3_._peg_._1467

8. 5,6,7,8-Tetrahydrofolate:NADP+ oxidoreductase, EC 1.5.1.3
   NADP + Tetrahydrofolate ⇌ NADPH + H+ + Dihydrofolate  (cytosol)
   Genes: 1457396_._3_._peg_._97

9. Dihydrofolate:NADP+ oxidoreductase, EC 1.5.1.3
   NADP + Dihydrofolate ⇌ NADPH + H+ + Folate  (cytosol)
   Genes: 1457396_._3_._peg_._97

10. 5-Formyltetrahydrofolate cyclo-ligase (ADP-forming), EC 6.3.3.2
   ATP + 5-Formyltetrahydrofolate → ADP + Phosphate + 5-10-Methenyltetrahydrofolate  (cytosol)
   Genes: 1457396_._3_._peg_._775

11. 5-methyltetrahydrofolate:NAD+ oxidoreductase, EC 1.5.1.20
   NAD + 5-Methyltetrahydrofolate ⇌ NADH + H+ + 5-10-Methylenetetrahydrofolate  (cytosol)
   Genes: 1457396_._3_._peg_._906

Genes: 1457396_._3_._peg_._906, 1457396_._3_._peg_._1480, 1457396_._3_._peg_._1467, 1457396_._3_._peg_._164, 1457396_._3_._peg_._775, 1457396_._3_._peg_._1636, 1457396_._3_._peg_._97